Cardiolipin Biosynthesis CL(a-13:0/i-20:0/a-17:0/i-19:0) (SMP0047903, PW048809)

Organism: Homo sapiens
Category: Disease

Summary:
Cardiolipin (CL) is an important component of the inner mitochondrial membrane where it constitutes about 20% of the total lipid composition. It is essential for the optimal function of numerous enzymes that are involved in mitochondrial energy metabolism. (Wikipedia) Cardiolipin biosynthesis occurs mainly in the mitochondria, but there also exists an alternative synthesis route for CDP-diacylglycerol that takes place in the endoplasmic reticulum. This second route may supplement this pathway. All membrane-localized enzymes are coloured dark green in the image. First, dihydroxyacetone phosphate (or glycerone phosphate) from glycolysis is used by the cytosolic enzyme glycerol-3-phosphate dehydrogenase [NAD(+)] to synthesize sn-glycerol 3-phosphate. Second, the mitochondrial outer membrane enzyme glycerol-3-phosphate acyltransferase esterifies an acyl-group to the sn-1 position of sn-glycerol 3-phosphate to form 1-acyl-sn-glycerol 3-phosphate (lysophosphatidic acid or LPA). Third, the enzyme 1-acyl-sn-glycerol-3-phosphate acyltransferase converts LPA into phosphatidic acid (PA or 1,2-diacyl-sn-glycerol 3-phosphate) by esterifying an acyl-group to the sn-2 position of the glycerol backbone. PA is then transferred to the inner mitochondrial membrane to continue cardiolipin synthesis. Fourth, magnesium-dependent phosphatidate cytidylyltransferase catalyzes the conversion of PA into CDP-diacylglycerol. Fifth, CDP-diacylglycerol--glycerol-3-phosphate 3-phosphatidyltransferase synthesizes phosphatidylglycerophosphate (PGP). Sixth, phosphatidylglycerophosphatase and protein-tyrosine phosphatase dephosphorylates PGP to form phosphatidylglycerol (PG). Last, cardiolipin synthase catalyzes the synthesis of cardiolipin by transferring a phosphatidyl group from a second CDP-diacylglycerol to PG. It requires a divalent metal cation cofactor. Newly synthesized cardiolipins undergo remodeling, a process carried out by the enzyme tafazzin. A mutated tafazzin gene disrupts this post-synthetic remodeling and causes Barth syndrome (BTHS), an X-linked human disease (PMID: 16973164). BTHS patients seem to lack acyl specificity and consequently, many potential cardiolipin species can exist (PMID: 16226238).

Proteins:
Phosphatidate cytidylyltransferase 2 (CDS2, O95674); Cardiolipin synthase (CRLS1, Q9UJA2); CDP-diacylglycerol--glycerol-3-phosphate 3-phosphatidyltransferase, mitochondrial (PGS1, Q32NB8); Glycerol-3-phosphate acyltransferase 1, mitochondrial (GPAM, Q9HCL2); Glycerol-3-phosphate dehydrogenase [NAD(+)], cytoplasmic (GPD1, P21695); Phosphatidylglycerophosphatase and protein-tyrosine phosphatase 1 (PTPMT1, Q8WUK0); 1-acyl-sn-glycerol-3-phosphate acyltransferase epsilon (AGPAT5, Q9NUQ2)

Metabolites:
Anteisotridecanoyl-CoA; CDP-DG(a-13:0/i-20:0); CDP-DG(a-17:0/i-19:0); CL(a-13:0/i-20:0/a-17:0/i-19:0); Coenzyme A; Cytidine monophosphate; Cytidine triphosphate; Dihydroxyacetone phosphate; Glycerol 3-phosphate; Hydrogen Ion; Isoeicosanoyl-CoA; LPA(a-13:0/0:0); NAD; NADH; PA(a-13:0/i-20:0); PG(a-13:0/i-20:0); PGP(a-13:0/i-20:0); Phosphate; Pyrophosphate; Water

Reactions:
1. NADH + Dihydroxyacetone phosphate + Hydrogen Ion => NAD + Glycerol 3-phosphate; enzyme: Glycerol-3-phosphate dehydrogenase [NAD(+)], cytoplasmic (GPD1)
2. Anteisotridecanoyl-CoA + Glycerol 3-phosphate => Coenzyme A + LPA(a-13:0/0:0); enzyme: Glycerol-3-phosphate acyltransferase 1, mitochondrial (GPAM)
3. LPA(a-13:0/0:0) + Isoeicosanoyl-CoA => Coenzyme A + PA(a-13:0/i-20:0); enzyme: 1-acyl-sn-glycerol-3-phosphate acyltransferase epsilon (AGPAT5)
4. Cytidine triphosphate + PA(a-13:0/i-20:0) => CDP-DG(a-13:0/i-20:0) + Pyrophosphate; enzyme: Phosphatidate cytidylyltransferase 2 (CDS2); EC 2.7.7.41
5. CDP-DG(a-13:0/i-20:0) + Glycerol 3-phosphate => Cytidine monophosphate + PGP(a-13:0/i-20:0); enzyme: CDP-diacylglycerol--glycerol-3-phosphate 3-phosphatidyltransferase, mitochondrial (PGS1); EC 2.7.8.5
6. Water + PGP(a-13:0/i-20:0) => PG(a-13:0/i-20:0) + Phosphate; enzyme: Phosphatidylglycerophosphatase and protein-tyrosine phosphatase 1 (PTPMT1)
7. PG(a-13:0/i-20:0) + CDP-DG(a-17:0/i-19:0) => Cytidine monophosphate + CL(a-13:0/i-20:0/a-17:0/i-19:0); enzyme: Cardiolipin synthase (CRLS1)

Linked pathways:
Glycolysis via Dihydroxyacetone phosphate

References:
PMID 16678169, PMID 21173190, PMID 22409430, PMID 18238778, PMID 16460752, PMID 24549054, PMID 7772607, PMID 14702039, PMID 17974005